One subsystem of Generated by homology with MetaCyc database (JunGeng/Microbiota-D3), a genome-scale metabolic model of Ligilactobacillus salivarius UCC118: 3 reactions and 5 genes.

1. arginosuccinate synthetase;argininosuccinate synthase, EC 6.3.4.5
   ATP + L-aspartate + L-citrulline => AMP + L-arginino-succinate + diphosphate + H+  (system)
   Genes: YP_535203.1

2. argininosuccinate lyase;argininosuccinase, EC 4.3.2.1
   L-arginino-succinate <=> L-arginine + fumarate  (system)
   Genes: YP_535202.1

3. carbamoyl phosphate synthase;carbamoyl-phosphate synthetase;carbamoyl phosphate synthetase;glutamine-dependent carbamoyl-phosphate synthase;carbamoyl-phosphate synthase (glutamine-hydrolysing), EC 6.3.5.5
   2 ATP + L-glutamine + hydrogencarbonate + H2O => 2 ADP + carbamoyl phosphate + L-glutamate + 2 H+ + phosphate  (system)
   Genes: YP_535090.1 or YP_535091.1 or YP_535722.1

Genes: YP_535203.1, YP_535202.1, YP_535090.1, YP_535091.1, YP_535722.1

Subsystem: L-arginine biosynthesis I (via L-ornithine)